AGORA2 Salmonella enterica subsp enterica serovar Montevideo str CT 02035327: genome-scale metabolic model of Salmonella enterica subsp enterica serovar Montevideo str CT 02035327 (version 2.01)
AGORA2 reconstructs the metabolism of human-associated microbes: drafts from KBase/ModelSEED refined with the DEMETER pipeline (Heinken et al. 2023, PMID 36658342).

The model has 3057 reactions, 2526 metabolites and 922 genes. Metabolites by compartment: cytosol 1484, extracellular space 521, periplasm 521.

Subsystems (reactions, genes):
- Transport, periplasmatic: 1074, 0
- Exchange/demand reaction: 539, 104
- Glycerophospholipid metabolism: 189, 27
- Drug metabolism: 183, 4
- Fatty acid synthesis: 127, 8
- Nucleotide interconversion: 75, 44
- Glycolysis/gluconeogenesis: 36, 38
- Vitamin B12 metabolism: 36, 28
- Cell wall biosynthesis: 35, 22
- Valine, leucine, and isoleucine metabolism: 33, 32
- Arginine and proline metabolism: 33, 29
- Reactions with no subsystem: 31, 18
- Lipopolysaccharide biosynthesis: 30, 22
- Pentose phosphate pathway: 28, 28
- Ubiquinone and other terpenoid-quinone biosynthesis: 24, 18
- Pyruvate metabolism: 24, 32
- Folate metabolism: 23, 17
- Pyrimidine synthesis: 23, 17
- Citric acid cycle: 22, 33
- Methionine and cysteine metabolism: 20, 22
- Starch and sucrose metabolism: 20, 13
- Fructose and mannose metabolism: 19, 19
- Peptide metabolism: 18, 7
- Glycine, serine, alanine, and threonine metabolism: 18, 24
- NAD metabolism: 18, 19
- Biotin metabolism: 17, 9
- Histidine metabolism: 17, 14
- Pentose and glucuronate interconversions: 16, 17
- Lysine metabolism: 15, 13
- Aminosugar metabolism: 15, 13
- Terpenoid backbone biosynthesis: 15, 9
- Tyrosine metabolism: 13, 14
- Vitamin B6 metabolism: 13, 12
- Purine synthesis: 13, 12
- Thiamine metabolism: 13, 14
- Vitamin B2 metabolism: 13, 14
- CoA synthesis: 12, 11
- Phenylalanine metabolism: 12, 20
- Pyrimidine catabolism: 12, 9
- Propanoate metabolism: 11, 16
- Butanoate metabolism: 10, 10
- Purine catabolism: 10, 11
- Fatty acid oxidation: 10, 7
- Alanine and aspartate metabolism: 10, 15
- Glyoxylate and dicarboxylate metabolism: 10, 15
- Glutamate metabolism: 9, 13
- Tryptophan metabolism: 9, 12
- Heme synthesis: 9, 8
- Galactose metabolism: 9, 9
- Inositol phosphate metabolism: 8, 5
- Glutathione metabolism: 8, 12
- Urea cycle: 7, 10
- Ascorbate and aldarate metabolism: 6, 4
- Sulfur metabolism: 6, 8
- Unassigned: 6, 10
- Others: 5, 6
- Beta-alanine metabolism: 4, 3
- Nucleotide salvage pathway: 4, 4
- Cholesterol metabolism: 4, 3
- Tetrahydrobiopterin metabolism: 3, 2
- Plant polysaccharide degradation: 3, 1
- ROS detoxification: 3, 6
- Biosynthesis of siderophore group nonribosomal peptides: 2, 2
- Nucleotide sugar metabolism: 2, 2
- tRNA Charging: 2, 2
- Nitrogen metabolism: 2, 1
- Carbon fixation pathways in prokaryotes: 1, 2
- Phosphonate and phosphinate metabolism: 1, 1
- Aminobenzoate degradation: 1, 1
- Transport, extracellular: 1, 0
- Miscellaneous: 1, 1
- Squalene and cholesterol synthesis: 1, 1
- Aminophosphonate metabolism: 1, 1
- Oxidative phosphorylation: 1, 1
- Lipoate metabolism: 1, 2
- Selenoamino acid metabolism: 1, 1
- Naphthalene degradation: 1, 1